Cell wall in Bacillus subtilis subsp. subtilis str. 168
Subsystem of AzL1_transposed_filled_constrained (YahyaFarooqi/AntiGEM), a genome-scale metabolic model of Bacillus subtilis subsp. subtilis str. 168. It holds 9 reactions and 13 genes.
The model file names no subsystems; reactions are grouped by the subsystem or pathway that their identifiers have in BiGG, VMH, KEGG or MetaCyc, so a group may be only a fragment of its pathway.

reaction | equation | compartment | EC | gene rule | PMID
Lipoteichoic acid synthesis  n24   linked  glucose substituted | 2400 CDPglycerol + Diglucosyl 1 2 diacylglycerol + 2400 UDPglucose -> 2400 CMP + 4800 H+ + Lipoteichoic acid n24 linked glucose substituted + 2400 UDP | cytosol | - | - | -
Lipoteichoic acid synthesis  n24   linked  N acetylglucosamine substituted | 2400 CDPglycerol + Diglucosyl 1 2 diacylglycerol + 2400 UDP-N-acetyl-D-glucosamine -> 2400 CMP + 4800 H+ + Lipoteichoic acid n24 linked N acetyl D glucosamine + 2400 UDP | cytosol | - | - | -
Lipoteichoic acid synthesis  n24   linked  unsubstituted | 2400 CDPglycerol + Diglucosyl 1 2 diacylglycerol -> 2400 CMP + 2400 H+ + Lipoteichoic acid n24 linked unsubstituted | cytosol | - | - | -
Lipoteichoic acid synthesis  n24   unliked  D alanine substituted | 2400 D-Alanine + 2400 ATP + 2400 CDPglycerol + Diglucosyl 1 2 diacylglycerol + 2400 H2O -> 2400 AMP + 2400 CMP + 4800 H+ + Lipoteichoic acid n24 linked D alanine substituted + 2400 Diphosphate | cytosol | - | dltA [BSU38500] and dltB [BSU38510] and dltC [BSU38520] and dltD [BSU38530] | -
Peptidoglycan subunit synthesis | Undecaprenyl-diphospho-N-acetylmuramoyl-(N-acetylglucosamine)-L-ala-D-glu-meso-2,6-diaminopimeloyl-D-ala-D-ala -> H+ + Peptidoglycan subunit of Bacillus subtilis + Undecaprenyl diphosphate | cytosol | - | - | -
Glycerol teichoic acid  n45   unlinked  unsubstituted | 45 CDPglycerol + UDP-N-acetyl-D-glucosamine + UDP-N-acetyl-D-mannosamine -> 45 CMP + Glycerol teichoic acid n45 unlinked unsubstituted + 46 H+ + UDP + UMP | cytosol | - | tagA [BSU35750] and tagB [BSU35760] and tagF [BSU35720] and tagG [BSU35710] and tagH [BSU35700] and tagO [BSU35530] | -
Minor teichoic acid synthesis  n30 | 30 H2O + 30 UDP N acetyl D galactosamine + 30 UDPglucose -> 60 H+ + Minor teichoic acid acetylgalactosamine glucose phosphate n30 + 30 UDP + 30 UMP | cytosol | - | ggaA [BSU35690] and ggaB [BSU35680] | -
Glycerol teichoic acid  n45   unlinked  D ala substituted | 45 D-Alanine + 45 ATP + 45 CDPglycerol + 45 H2O + UDP-N-acetyl-D-glucosamine + UDP-N-acetyl-D-mannosamine -> 45 AMP + 45 CMP + Glycerol teichoic acid n45 unlinked D ala substituted + 91 H+ + 45 Diphosphate + UDP + UMP | cytosol | - | dltA [BSU38500] and dltB [BSU38510] and dltC [BSU38520] and dltD [BSU38530] and tagA [BSU35750] and tagB [BSU35760] and tagF [BSU35720] and tagG [BSU35710] and tagH [BSU35700] and tagO [BSU35530] | -
Glycerol teichoic acid  n45   unlinked  glucose substituted | 45 CDPglycerol + H2O + UDP-N-acetyl-D-glucosamine + UDP-N-acetyl-D-mannosamine + 45 UDPglucose -> 45 CMP + Glycerol teichoic acid n45 unlinked glucose substituted + 91 H+ + 46 UDP + UMP | cytosol | - | tagA [BSU35750] and tagB [BSU35760] and tagE [BSU35730] and tagF [BSU35720] and tagG [BSU35710] and tagH [BSU35700] and tagO [BSU35530] | -

Genes: dltA, dltB, dltC, dltD, tagA, tagB, tagF, tagG, tagH, tagO, ggaA, ggaB, tagE